AGORA2 Streptococcus agalactiae MRI Z1 202: Heme synthesis
Organism: Streptococcus agalactiae MRI Z1 202
7 reactions and 1 gene.

1. Ferrochelatase, Cytosol (FCLTc)
   Fe2+ + Protoporphyrin => 2 H+ + Protoheme  (cytosol)

2. glutamate-1-semialdehyde aminotransferase (G1SAT), EC 5.4.3.8
   L-Glutamate 1-semialdehyde <=> 5-Amino-4-oxopentanoate  (cytosol)

3. Porphobilinogen Synthase (PPBNGS), EC 4.2.1.24
   2 5-Amino-4-oxopentanoate => 2 H2O + H+ + Porphobilinogen  (cytosol)

4. Hydroxymethylbilane Synthase (HMBS), EC 2.5.1.61, 4.3.1.8
   H2O + 4 Porphobilinogen => Hydroxymethylbilane + 4 Ammonium  (cytosol)

5. Uroporphyrinogen-Iii Synthase (UPP3S), EC 4.2.1.75
   Hydroxymethylbilane => H2O + Uroporphyrinogen III  (cytosol)

6. Uroporphyrinogen Decarboxylase (Uroporphyrinogen Iii) (UPPDC1), EC 4.1.1.37
   4 H+ + Uroporphyrinogen III => 4 CO2 + Coproporphyrinogen III  (cytosol)

7. Coproporphyrinogen Oxidase (O2 Required) (CPPPGO), EC 1.3.3.3
   Coproporphyrinogen III + 2 H+ + O2 => 2 CO2 + 2 H2O + Protoporphyrinogen IX  (cytosol)
   Genes: SAG0115_RS0102870